Carnobacterium_maltaromaticum_S42_bc37_testmultiplegenomes (TheMEMOLab/SalmonMicrobialGenomeAtlas_SMGA): Reactions with no subsystem (part 3 of 3)
Organism: Carnobacterium maltaromaticum
266 reactions and 309 genes.

- 45 UDP-D-glucuronate + 45 UDP-N-acetyl-D-galactosamine <=> 45 UDP + 45 UMP + Teichuronic acid GlcA GalNac 45 repeating unit C630H945N45O630P45 in the cytosol. teichuronic acid n45 unlinked GalNAc GlcA repeated, encoded by Carnobacterium_maltaromaticum_S42_bc37__testmultiplegenomes.RAST.CDS.3488 and Carnobacterium_maltaromaticum_S42_bc37__testmultiplegenomes.RAST.CDS.3486.
- NAD+ + DTTP => H+ + NADP+ + DTDP in the cytosol. NAD kinase dTTP (EC 2.7.1.23), encoded by Carnobacterium_maltaromaticum_S42_bc37__testmultiplegenomes.RAST.CDS.2729.
- acbdma14gapuc + 45 CDPglycerol <=> 45 H+ + 45 CMP + prl45tca in the cytosol. CDP glycerol polyglycerophosphate glycerophosphotransferase (EC 2.7.8.12), encoded by Carnobacterium_maltaromaticum_S42_bc37__testmultiplegenomes.RAST.CDS.921.
- 45 UDPglucose + prl45tca <=> 45 UDP + prl45tcaglc in the cytosol. Polyglycerol phosphate alpha glucosyltransferase (EC 2.4.1.52), encoded by Carnobacterium_maltaromaticum_S42_bc37__testmultiplegenomes.RAST.CDS.17 or Carnobacterium_maltaromaticum_S42_bc37__testmultiplegenomes.RAST.CDS.19 or Carnobacterium_maltaromaticum_S42_bc37__testmultiplegenomes.RAST.CDS.18.
- ATP + 12dihdglyc <=> ADP + pai17 in the cytosol. isoheptadecanoyl Diacylglycerol kinase (EC 2.7.1.107), encoded by Carnobacterium_maltaromaticum_S42_bc37__testmultiplegenomes.RAST.CDS.2070.
- CTP + pai17 => H+ + Diphosphate + cdpdihpdecg in the cytosol. isoheptadecanoyl phosphatidate cytidylyltransferase (EC 2.7.7.41), encoded by Carnobacterium_maltaromaticum_S42_bc37__testmultiplegenomes.RAST.CDS.2242.
- ATP + 12daihdglyc <=> ADP + paai17 in the cytosol. anteisoheptadecanoyl Diacylglycerol kinase (EC 2.7.1.107), encoded by Carnobacterium_maltaromaticum_S42_bc37__testmultiplegenomes.RAST.CDS.2070.
- CTP + paai17 => H+ + Diphosphate + cdpdaihpdecg in the cytosol. anteisoheptadecanoyl phosphatidate cytidylyltransferase (EC 2.7.7.41), encoded by Carnobacterium_maltaromaticum_S42_bc37__testmultiplegenomes.RAST.CDS.2242.
- ATP + 12ditdglyc <=> ADP + pai14 in the cytosol. isotetradecanoyl Diacylglycerol kinase (EC 2.7.1.107), encoded by Carnobacterium_maltaromaticum_S42_bc37__testmultiplegenomes.RAST.CDS.2070.
- CTP + pai14 => H+ + Diphosphate + cdpditdecg in the cytosol. isotetradecanoyl phosphatidate cytidylyltransferase (EC 2.7.7.41), encoded by Carnobacterium_maltaromaticum_S42_bc37__testmultiplegenomes.RAST.CDS.2242.
- ATP + 12dipdglyc <=> ADP + pai15 in the cytosol. isopentadecanoyl Diacylglycerol kinase (EC 2.7.1.107), encoded by Carnobacterium_maltaromaticum_S42_bc37__testmultiplegenomes.RAST.CDS.2070.
- CTP + pai15 => H+ + Diphosphate + cdpdipdecg in the cytosol. isopentadecanoyl phosphatidate cytidylyltransferase (EC 2.7.7.41), encoded by Carnobacterium_maltaromaticum_S42_bc37__testmultiplegenomes.RAST.CDS.2242.
- ATP + 12daipdglyc <=> ADP + paai15 in the cytosol. anteisopentadecanoyl Diacylglycerol kinase (EC 2.7.1.107), encoded by Carnobacterium_maltaromaticum_S42_bc37__testmultiplegenomes.RAST.CDS.2070.
- CTP + paai15 => H+ + Diphosphate + cdpdaipdecg in the cytosol. anteisopentadecanoyl phosphatidate cytidylyltransferase (EC 2.7.7.41), encoded by Carnobacterium_maltaromaticum_S42_bc37__testmultiplegenomes.RAST.CDS.2242.
- ATP + 12dixdglyc => ADP + pai16 in the cytosol. isohexadecanoyl Diacylglycerol kinase (EC 2.7.1.107), encoded by Carnobacterium_maltaromaticum_S42_bc37__testmultiplegenomes.RAST.CDS.2070.
- CTP + pai16 => H+ + Diphosphate + cdpdihdecg in the cytosol. isohexadecanoyl phosphatidate cytidylyltransferase (EC 2.7.7.41), encoded by Carnobacterium_maltaromaticum_S42_bc37__testmultiplegenomes.RAST.CDS.2242.
- 24 CDPglycerol + diglcpg160 <=> 24 H+ + 24 CMP + palmtca1 in the cytosol. palmitoyl lipoteichoic acid synthesis n24 linked unsubstituted (EC 2.7.8.12), encoded by Carnobacterium_maltaromaticum_S42_bc37__testmultiplegenomes.RAST.CDS.921.
- 24 UDPglucose + palmtca1 <=> 24 UDP + palmtcaglc in the cytosol. palmitoyl lipoteichoic acid synthesis n24 linked glucose substituted (EC 2.4.1.52), encoded by Carnobacterium_maltaromaticum_S42_bc37__testmultiplegenomes.RAST.CDS.18 or Carnobacterium_maltaromaticum_S42_bc37__testmultiplegenomes.RAST.CDS.19 or Carnobacterium_maltaromaticum_S42_bc37__testmultiplegenomes.RAST.CDS.17.
- 24 UDP-N-acetyl-D-glucosamine + palmtca1 <=> 24 UDP + palmtcaacgam in the cytosol. palmitoyl lipoteichoic acid synthesis n24 linked N acetylglucosamine substituted (EC 2.7.8.-), encoded by Carnobacterium_maltaromaticum_S42_bc37__testmultiplegenomes.RAST.CDS.3094 or Carnobacterium_maltaromaticum_S42_bc37__testmultiplegenomes.RAST.CDS.3093.
- 24 CDPglycerol + diglcpg140 <=> 24 H+ + 24 CMP + myrstca1 in the cytosol. myristoyl lipoteichoic acid synthesis n24 linked unsubstituted (EC 2.7.8.12), encoded by Carnobacterium_maltaromaticum_S42_bc37__testmultiplegenomes.RAST.CDS.921.
- 24 UDPglucose + myrstca1 <=> 24 UDP + myrstcaglc in the cytosol. myristoyl lipoteichoic acid synthesis n24 linked glucose substituted (EC 2.4.1.52), encoded by Carnobacterium_maltaromaticum_S42_bc37__testmultiplegenomes.RAST.CDS.17 or Carnobacterium_maltaromaticum_S42_bc37__testmultiplegenomes.RAST.CDS.19 or Carnobacterium_maltaromaticum_S42_bc37__testmultiplegenomes.RAST.CDS.18.
- 24 UDP-N-acetyl-D-glucosamine + myrstca1 <=> 24 UDP + myrstcaacgam in the cytosol. myristoyl lipoteichoic acid synthesis n24 linked N acetylglucosamine substituted (EC 2.7.8.-), encoded by Carnobacterium_maltaromaticum_S42_bc37__testmultiplegenomes.RAST.CDS.3094 or Carnobacterium_maltaromaticum_S42_bc37__testmultiplegenomes.RAST.CDS.3093.
- 24 CDPglycerol + diglcpg180 <=> 24 H+ + 24 CMP + sttca1 in the cytosol. stearoyl lipoteichoic acid synthesis n24 linked unsubstituted (EC 2.7.8.12), encoded by Carnobacterium_maltaromaticum_S42_bc37__testmultiplegenomes.RAST.CDS.921.
- 24 UDPglucose + sttca1 <=> 24 UDP + sttcaglc in the cytosol. stearoyl lipoteichoic acid synthesis n24 linked glucose substituted (EC 2.4.1.52), encoded by Carnobacterium_maltaromaticum_S42_bc37__testmultiplegenomes.RAST.CDS.19 or Carnobacterium_maltaromaticum_S42_bc37__testmultiplegenomes.RAST.CDS.17 or Carnobacterium_maltaromaticum_S42_bc37__testmultiplegenomes.RAST.CDS.18.
- 24 UDP-N-acetyl-D-glucosamine + sttca1 <=> 24 UDP + sttcaacgam in the cytosol. stearoyl lipoteichoic acid synthesis n24 linked N acetylglucosamine substituted (EC 2.7.8.-), encoded by Carnobacterium_maltaromaticum_S42_bc37__testmultiplegenomes.RAST.CDS.3093 or Carnobacterium_maltaromaticum_S42_bc37__testmultiplegenomes.RAST.CDS.3094.
- 24 CDPglycerol + diglcpgi17 <=> 24 H+ + 24 CMP + i17tca1 in the cytosol. isoheptadecanoyl lipoteichoic acid synthesis n24 linked unsubstituted (EC 2.7.8.12), encoded by Carnobacterium_maltaromaticum_S42_bc37__testmultiplegenomes.RAST.CDS.921.
- 24 CDPglycerol + diglcpgai17 <=> 24 H+ + 24 CMP + ai17tca1 in the cytosol. anteisoheptadecanoyl lipoteichoic acid synthesis n24 linked unsubstituted (EC 2.7.8.12), encoded by Carnobacterium_maltaromaticum_S42_bc37__testmultiplegenomes.RAST.CDS.921.
- 24 CDPglycerol + diglcpgi14 <=> 24 H+ + 24 CMP + i14tca1 in the cytosol. isotetradecanoyl lipoteichoic acid synthesis n24 linked unsubstituted (EC 2.7.8.12), encoded by Carnobacterium_maltaromaticum_S42_bc37__testmultiplegenomes.RAST.CDS.921.
- 24 UDPglucose + i14tca1 <=> 24 UDP + i14tcaglc in the cytosol. isotetradecanoyl lipoteichoic acid synthesis n24 linked glucose substituted (EC 2.4.1.52), encoded by Carnobacterium_maltaromaticum_S42_bc37__testmultiplegenomes.RAST.CDS.17 or Carnobacterium_maltaromaticum_S42_bc37__testmultiplegenomes.RAST.CDS.19 or Carnobacterium_maltaromaticum_S42_bc37__testmultiplegenomes.RAST.CDS.18.
- 24 UDP-N-acetyl-D-glucosamine + i14tca1 <=> 24 UDP + i14tcaacgam in the cytosol. isotetradecanoyl lipoteichoic acid synthesis n24 linked N acetylglucosamine substituted (EC 2.7.8.-), encoded by Carnobacterium_maltaromaticum_S42_bc37__testmultiplegenomes.RAST.CDS.3094 or Carnobacterium_maltaromaticum_S42_bc37__testmultiplegenomes.RAST.CDS.3093.
- 24 CDPglycerol + diglcpgi15 <=> 24 H+ + 24 CMP + i15tca1 in the cytosol. isopentadecanoyl lipoteichoic acid synthesis n24 linked unsubstituted (EC 2.7.8.12), encoded by Carnobacterium_maltaromaticum_S42_bc37__testmultiplegenomes.RAST.CDS.921.
- 24 UDP-N-acetyl-D-glucosamine + i15tca1 <=> 24 UDP + i15tcaacgam in the cytosol. isopentadecanoyl lipoteichoic acid synthesis n24 linked N acetylglucosamine substituted (EC 2.7.8.-), encoded by Carnobacterium_maltaromaticum_S42_bc37__testmultiplegenomes.RAST.CDS.3093 or Carnobacterium_maltaromaticum_S42_bc37__testmultiplegenomes.RAST.CDS.3094.
- 24 CDPglycerol + diglcpgai15 <=> 24 H+ + 24 CMP + ai15tca1 in the cytosol. anteisopentadecanoyl lipoteichoic acid synthesis n24 linked unsubstituted (EC 2.7.8.12), encoded by Carnobacterium_maltaromaticum_S42_bc37__testmultiplegenomes.RAST.CDS.921.
- 24 UDP-N-acetyl-D-glucosamine + ai15tca1 <=> 24 UDP + ai15tcaacgam in the cytosol. anteisopentadecanoyl lipoteichoic acid synthesis n24 linked N acetylglucosamine substituted (EC 2.7.8.-), encoded by Carnobacterium_maltaromaticum_S42_bc37__testmultiplegenomes.RAST.CDS.3093 or Carnobacterium_maltaromaticum_S42_bc37__testmultiplegenomes.RAST.CDS.3094.
- 24 CDPglycerol + diglcpgi16 <=> 24 H+ + 24 CMP + i16tca1 in the cytosol. isohexadecanoyl lipoteichoic acid synthesis n24 linked unsubstituted (EC 2.7.8.12), encoded by Carnobacterium_maltaromaticum_S42_bc37__testmultiplegenomes.RAST.CDS.921.
- 24 UDPglucose + i16tca1 <=> 24 UDP + i16tcaglc in the cytosol. isohexadecanoyl lipoteichoic acid synthesis n24 linked glucose substituted (EC 2.4.1.52), encoded by Carnobacterium_maltaromaticum_S42_bc37__testmultiplegenomes.RAST.CDS.18 or Carnobacterium_maltaromaticum_S42_bc37__testmultiplegenomes.RAST.CDS.17 or Carnobacterium_maltaromaticum_S42_bc37__testmultiplegenomes.RAST.CDS.19.
- 24 UDP-N-acetyl-D-glucosamine + i16tca1 <=> 24 UDP + i16tcaacgam in the cytosol. isohexadecanoyl lipoteichoic acid synthesis n24 linked N acetylglucosamine substituted (EC 2.7.8.-), encoded by Carnobacterium_maltaromaticum_S42_bc37__testmultiplegenomes.RAST.CDS.3093 or Carnobacterium_maltaromaticum_S42_bc37__testmultiplegenomes.RAST.CDS.3094.
- S-Adenosyl-L-methionine + thglu => H+ + S-Adenosyl-L-homocysteine + 5mthglu in the cytosol. Methyltransferase (EC 2.1.1.-), encoded by Carnobacterium_maltaromaticum_S42_bc37__testmultiplegenomes.RAST.CDS.1282.
- O2 + 2 2-Octaprenylphenol => 2 2-Octaprenyl-6-hydroxyphenol in the cytosol. 2 octaprenylphenol hydroxylase, encoded by unknown gene.
- H2O + alaasp <=> L-Aspartate + L-Alanine in the cytosol. RXN0 6975c (EC 3.4.13.18), encoded by (Carnobacterium_maltaromaticum_S42_bc37__testmultiplegenomes.RAST.CDS.2893 or Carnobacterium_maltaromaticum_S42_bc37__testmultiplegenomes.RAST.CDS.931) or Carnobacterium_maltaromaticum_S42_bc37__testmultiplegenomes.RAST.CDS.2503.
- H2O + H+ + metala <=> L-Methionine + L-Alanine in the cytosol. methionyl aminopeptidase, encoded by (Carnobacterium_maltaromaticum_S42_bc37__testmultiplegenomes.RAST.CDS.2893 or Carnobacterium_maltaromaticum_S42_bc37__testmultiplegenomes.RAST.CDS.931) or Carnobacterium_maltaromaticum_S42_bc37__testmultiplegenomes.RAST.CDS.2503.
- H2O + alagln <=> L-Glutamine + L-Alanine in the cytosol. RXN0 6976c (EC 3.4.13.18), encoded by (Carnobacterium_maltaromaticum_S42_bc37__testmultiplegenomes.RAST.CDS.931 or Carnobacterium_maltaromaticum_S42_bc37__testmultiplegenomes.RAST.CDS.2893) or Carnobacterium_maltaromaticum_S42_bc37__testmultiplegenomes.RAST.CDS.2503.
- H2O + alaglu <=> L-Glutamate + L-Alanine in the cytosol. methionyl aminopeptidase, encoded by (Carnobacterium_maltaromaticum_S42_bc37__testmultiplegenomes.RAST.CDS.2893 or Carnobacterium_maltaromaticum_S42_bc37__testmultiplegenomes.RAST.CDS.931) or Carnobacterium_maltaromaticum_S42_bc37__testmultiplegenomes.RAST.CDS.2503.
- H2O + L-alanylglycine <=> L-Alanine + Glycine in the cytosol. RXN0 6977c (EC 3.4.13.18), encoded by (Carnobacterium_maltaromaticum_S42_bc37__testmultiplegenomes.RAST.CDS.931 or Carnobacterium_maltaromaticum_S42_bc37__testmultiplegenomes.RAST.CDS.2893) or Carnobacterium_maltaromaticum_S42_bc37__testmultiplegenomes.RAST.CDS.2503.
- H2O + L alaninylhistidine <=> L-Alanine + L-Histidine in the cytosol. RXN0 6978c (EC 3.4.13.18), encoded by (Carnobacterium_maltaromaticum_S42_bc37__testmultiplegenomes.RAST.CDS.931 or Carnobacterium_maltaromaticum_S42_bc37__testmultiplegenomes.RAST.CDS.2893) or Carnobacterium_maltaromaticum_S42_bc37__testmultiplegenomes.RAST.CDS.2503.
- H2O + L alaninylthreonine <=> L-Alanine + L-Threonine in the cytosol. methionyl aminopeptidase, encoded by (Carnobacterium_maltaromaticum_S42_bc37__testmultiplegenomes.RAST.CDS.2893 or Carnobacterium_maltaromaticum_S42_bc37__testmultiplegenomes.RAST.CDS.931) or Carnobacterium_maltaromaticum_S42_bc37__testmultiplegenomes.RAST.CDS.2503.
- H2O + L glycinylglutamate <=> L-Glutamate + Glycine in the cytosol. methionyl aminopeptidase, encoded by (Carnobacterium_maltaromaticum_S42_bc37__testmultiplegenomes.RAST.CDS.931 or Carnobacterium_maltaromaticum_S42_bc37__testmultiplegenomes.RAST.CDS.2893) or Carnobacterium_maltaromaticum_S42_bc37__testmultiplegenomes.RAST.CDS.2503.
- ATP + L-Glutamate + 10-Formyltetrahydrofolate => ADP + Phosphate + H+ + 10-Formyltetrahydrofolyl L-glutamate in the cytosol. 10 Formyltetrahydrofolate L glutamate ligase ADP forming (EC 6.3.2.12, 6.3.2.17), encoded by (Carnobacterium_maltaromaticum_S42_bc37__testmultiplegenomes.RAST.CDS.1507 or Carnobacterium_maltaromaticum_S42_bc37__testmultiplegenomes.RAST.CDS.1506 or Carnobacterium_maltaromaticum_S42_bc37__testmultiplegenomes.RAST.CDS.1505) and (Carnobacterium_maltaromaticum_S42_bc37__testmultiplegenomes.RAST.CDS.1507 or Carnobacterium_maltaromaticum_S42_bc37__testmultiplegenomes.RAST.CDS.1506 or Carnobacterium_maltaromaticum_S42_bc37__testmultiplegenomes.RAST.CDS.1505).
- H2O + L Glycinylmethionine <=> L-Methionine + Glycine in the cytosol. RXN0 6974c (EC 3.4.13.18), encoded by (Carnobacterium_maltaromaticum_S42_bc37__testmultiplegenomes.RAST.CDS.2893 or Carnobacterium_maltaromaticum_S42_bc37__testmultiplegenomes.RAST.CDS.931) or Carnobacterium_maltaromaticum_S42_bc37__testmultiplegenomes.RAST.CDS.2503.
- H2O + glyasp <=> L-Aspartate + Glycine in the cytosol. RXN0 6987c (EC 3.4.13.18), encoded by (Carnobacterium_maltaromaticum_S42_bc37__testmultiplegenomes.RAST.CDS.2893 or Carnobacterium_maltaromaticum_S42_bc37__testmultiplegenomes.RAST.CDS.931) or Carnobacterium_maltaromaticum_S42_bc37__testmultiplegenomes.RAST.CDS.2503.
- H2O + glyasn <=> Glycine + L-Asparagine in the cytosol. methionyl aminopeptidase, encoded by (Carnobacterium_maltaromaticum_S42_bc37__testmultiplegenomes.RAST.CDS.931 or Carnobacterium_maltaromaticum_S42_bc37__testmultiplegenomes.RAST.CDS.2893) or Carnobacterium_maltaromaticum_S42_bc37__testmultiplegenomes.RAST.CDS.2503.
- H2O + L glycinylglutamine <=> L-Glutamine + Glycine in the cytosol. RXN0 6983c (EC 3.4.13.18), encoded by (Carnobacterium_maltaromaticum_S42_bc37__testmultiplegenomes.RAST.CDS.931 or Carnobacterium_maltaromaticum_S42_bc37__testmultiplegenomes.RAST.CDS.2893) or Carnobacterium_maltaromaticum_S42_bc37__testmultiplegenomes.RAST.CDS.2503.
- H2O + glycys <=> Glycine + L-Cysteine in the cytosol. Gly Cys aminopeptidase (EC 3.4.11.2), encoded by (Carnobacterium_maltaromaticum_S42_bc37__testmultiplegenomes.RAST.CDS.931 or Carnobacterium_maltaromaticum_S42_bc37__testmultiplegenomes.RAST.CDS.2893) or Carnobacterium_maltaromaticum_S42_bc37__testmultiplegenomes.RAST.CDS.2503.
- H2O + Glycylleucine <=> Glycine + L-Leucine in the cytosol. Gly Leu aminopeptidase (EC 3.4.11.2), encoded by (Carnobacterium_maltaromaticum_S42_bc37__testmultiplegenomes.RAST.CDS.2893 or Carnobacterium_maltaromaticum_S42_bc37__testmultiplegenomes.RAST.CDS.931) or Carnobacterium_maltaromaticum_S42_bc37__testmultiplegenomes.RAST.CDS.2503.
- H2O + Glycylphenylalanine <=> Glycine + L-Phenylalanine in the cytosol. Gly Phe aminopeptidase (EC 3.4.11.2), encoded by (Carnobacterium_maltaromaticum_S42_bc37__testmultiplegenomes.RAST.CDS.2893 or Carnobacterium_maltaromaticum_S42_bc37__testmultiplegenomes.RAST.CDS.931) or Carnobacterium_maltaromaticum_S42_bc37__testmultiplegenomes.RAST.CDS.2503.
- H2O + glytyr <=> Glycine + L-Tyrosine in the cytosol. Gly Try aminopeptidase (EC 3.4.11.2), encoded by (Carnobacterium_maltaromaticum_S42_bc37__testmultiplegenomes.RAST.CDS.931 or Carnobacterium_maltaromaticum_S42_bc37__testmultiplegenomes.RAST.CDS.2893) or Carnobacterium_maltaromaticum_S42_bc37__testmultiplegenomes.RAST.CDS.2503.
- H2O + L-Methionine + Oxidized thioredoxin <=> Reduced thioredoxin + L-methionine-R-sulfoxide in the cytosol. L methionine thioredoxin disulfide S oxidoreductase L methionine R S oxide forming (EC 1.8.4.14), encoded by Carnobacterium_maltaromaticum_S42_bc37__testmultiplegenomes.RAST.CDS.1491.
- O-Acetyl-L-serine + Reduced thioredoxin + Thiosulfate => H+ + Acetate + L-Cysteine + Oxidized thioredoxin + Sulfite in the cytosol. O3 acetyl L serine thiosulfate 2 amino 2 carboxyethyltransferase reducing L cysteine forming (EC 2.5.1.47, 2.5.1.49), encoded by Carnobacterium_maltaromaticum_S42_bc37__testmultiplegenomes.RAST.CDS.591 or Carnobacterium_maltaromaticum_S42_bc37__testmultiplegenomes.RAST.CDS.592.
- H2O + Oxidized thioredoxin + peptmet_L <=> Reduced thioredoxin + peptmetox_L in the cytosol. peptide methionine thioredoxin disulfide S oxidoreductase (EC 1.8.4.12), encoded by Carnobacterium_maltaromaticum_S42_bc37__testmultiplegenomes.RAST.CDS.2432.
- H2O + Glycylproline => Glycine + L-Proline in the cytosol. methionyl aminopeptidase, encoded by (Carnobacterium_maltaromaticum_S42_bc37__testmultiplegenomes.RAST.CDS.2893 or Carnobacterium_maltaromaticum_S42_bc37__testmultiplegenomes.RAST.CDS.931) or Carnobacterium_maltaromaticum_S42_bc37__testmultiplegenomes.RAST.CDS.2503.
- H2O + L alaninylleucine => L-Alanine + L-Leucine in the cytosol. RXN0 6979c (EC 3.4.13.18), encoded by (Carnobacterium_maltaromaticum_S42_bc37__testmultiplegenomes.RAST.CDS.2893 or Carnobacterium_maltaromaticum_S42_bc37__testmultiplegenomes.RAST.CDS.931) or Carnobacterium_maltaromaticum_S42_bc37__testmultiplegenomes.RAST.CDS.2503.
- => proteinsynth in the cytosol. Protein biosynthesis, encoded by (Carnobacterium_maltaromaticum_S42_bc37__testmultiplegenomes.RAST.CDS.3959 and Carnobacterium_maltaromaticum_S42_bc37__testmultiplegenomes.RAST.CDS.1734 and Carnobacterium_maltaromaticum_S42_bc37__testmultiplegenomes.RAST.CDS.4235 and Carnobacterium_maltaromaticum_S42_bc37__testmultiplegenomes.RAST.CDS.1355 and Carnobacterium_maltaromaticum_S42_bc37__testmultiplegenomes.RAST.CDS.2577 and Carnobacterium_maltaromaticum_S42_bc37__testmultiplegenomes.RAST.CDS.1354 and Carnobacterium_maltaromaticum_S42_bc37__testmultiplegenomes.RAST.CDS.3946 and Carnobacterium_maltaromaticum_S42_bc37__testmultiplegenomes.RAST.CDS.1662 and (Carnobacterium_maltaromaticum_S42_bc37__testmultiplegenomes.RAST.CDS.725 or Carnobacterium_maltaromaticum_S42_bc37__testmultiplegenomes.RAST.CDS.3945) and Carnobacterium_maltaromaticum_S42_bc37__testmultiplegenomes.RAST.CDS.3954 and Carnobacterium_maltaromaticum_S42_bc37__testmultiplegenomes.RAST.CDS.3960 and Carnobacterium_maltaromaticum_S42_bc37__testmultiplegenomes.RAST.CDS.3951 and Carnobacterium_maltaromaticum_S42_bc37__testmultiplegenomes.RAST.CDS.1644 and Carnobacterium_maltaromaticum_S42_bc37__testmultiplegenomes.RAST.CDS.2923 and Carnobacterium_maltaromaticum_S42_bc37__testmultiplegenomes.RAST.CDS.3931 and Carnobacterium_maltaromaticum_S42_bc37__testmultiplegenomes.RAST.CDS.3921 and Carnobacterium_maltaromaticum_S42_bc37__testmultiplegenomes.RAST.CDS.3952 and Carnobacterium_maltaromaticum_S42_bc37__testmultiplegenomes.RAST.CDS.8 and Carnobacterium_maltaromaticum_S42_bc37__testmultiplegenomes.RAST.CDS.2925 and Carnobacterium_maltaromaticum_S42_bc37__testmultiplegenomes.RAST.CDS.10 and Carnobacterium_maltaromaticum_S42_bc37__testmultiplegenomes.RAST.CDS.3948 and Carnobacterium_maltaromaticum_S42_bc37__testmultiplegenomes.RAST.CDS.3949 and Carnobacterium_maltaromaticum_S42_bc37__testmultiplegenomes.RAST.CDS.1490 and Carnobacterium_maltaromaticum_S42_bc37__testmultiplegenomes.RAST.CDS.264 and Carnobacterium_maltaromaticum_S42_bc37__testmultiplegenomes.RAST.CDS.3943 and (Carnobacterium_maltaromaticum_S42_bc37__testmultiplegenomes.RAST.CDS.1418 or Carnobacterium_maltaromaticum_S42_bc37__testmultiplegenomes.RAST.CDS.1417) and Carnobacterium_maltaromaticum_S42_bc37__testmultiplegenomes.RAST.CDS.1393 and (Carnobacterium_maltaromaticum_S42_bc37__testmultiplegenomes.RAST.CDS.3734 or Carnobacterium_maltaromaticum_S42_bc37__testmultiplegenomes.RAST.CDS.3733) and Carnobacterium_maltaromaticum_S42_bc37__testmultiplegenomes.RAST.CDS.3230 and Carnobacterium_maltaromaticum_S42_bc37__testmultiplegenomes.RAST.CDS.1753 and (Carnobacterium_maltaromaticum_S42_bc37__testmultiplegenomes.RAST.CDS.2087 or Carnobacterium_maltaromaticum_S42_bc37__testmultiplegenomes.RAST.CDS.3964) and Carnobacterium_maltaromaticum_S42_bc37__testmultiplegenomes.RAST.CDS.2104 and Carnobacterium_maltaromaticum_S42_bc37__testmultiplegenomes.RAST.CDS.4028 and Carnobacterium_maltaromaticum_S42_bc37__testmultiplegenomes.RAST.CDS.3935 and Carnobacterium_maltaromaticum_S42_bc37__testmultiplegenomes.RAST.CDS.1726 and (Carnobacterium_maltaromaticum_S42_bc37__testmultiplegenomes.RAST.CDS.2391 or Carnobacterium_maltaromaticum_S42_bc37__testmultiplegenomes.RAST.CDS.4008 or Carnobacterium_maltaromaticum_S42_bc37__testmultiplegenomes.RAST.CDS.724) and Carnobacterium_maltaromaticum_S42_bc37__testmultiplegenomes.RAST.CDS.3958 and Carnobacterium_maltaromaticum_S42_bc37__testmultiplegenomes.RAST.CDS.447 and Carnobacterium_maltaromaticum_S42_bc37__testmultiplegenomes.RAST.CDS.2578 and (Carnobacterium_maltaromaticum_S42_bc37__testmultiplegenomes.RAST.CDS.3956 or Carnobacterium_maltaromaticum_S42_bc37__testmultiplegenomes.RAST.CDS.3955) and Carnobacterium_maltaromaticum_S42_bc37__testmultiplegenomes.RAST.CDS.12 and Carnobacterium_maltaromaticum_S42_bc37__testmultiplegenomes.RAST.CDS.1523 and (Carnobacterium_maltaromaticum_S42_bc37__testmultiplegenomes.RAST.CDS.4001 or Carnobacterium_maltaromaticum_S42_bc37__testmultiplegenomes.RAST.CDS.4002) and (Carnobacterium_maltaromaticum_S42_bc37__testmultiplegenomes.RAST.CDS.1309 or Carnobacterium_maltaromaticum_S42_bc37__testmultiplegenomes.RAST.CDS.1308) and (Carnobacterium_maltaromaticum_S42_bc37__testmultiplegenomes.RAST.CDS.1844 or Carnobacterium_maltaromaticum_S42_bc37__testmultiplegenomes.RAST.CDS.1843) and Carnobacterium_maltaromaticum_S42_bc37__testmultiplegenomes.RAST.CDS.2674 and Carnobacterium_maltaromaticum_S42_bc37__testmultiplegenomes.RAST.CDS.3957 and (Carnobacterium_maltaromaticum_S42_bc37__testmultiplegenomes.RAST.CDS.3942 or Carnobacterium_maltaromaticum_S42_bc37__testmultiplegenomes.RAST.CDS.3941) and Carnobacterium_maltaromaticum_S42_bc37__testmultiplegenomes.RAST.CDS.3940 and Carnobacterium_maltaromaticum_S42_bc37__testmultiplegenomes.RAST.CDS.2079 and Carnobacterium_maltaromaticum_S42_bc37__testmultiplegenomes.RAST.CDS.2924 and Carnobacterium_maltaromaticum_S42_bc37__testmultiplegenomes.RAST.CDS.1521 and Carnobacterium_maltaromaticum_S42_bc37__testmultiplegenomes.RAST.CDS.4026 and Carnobacterium_maltaromaticum_S42_bc37__testmultiplegenomes.RAST.CDS.3920 and Carnobacterium_maltaromaticum_S42_bc37__testmultiplegenomes.RAST.CDS.3944 and Carnobacterium_maltaromaticum_S42_bc37__testmultiplegenomes.RAST.CDS.4003 and Carnobacterium_maltaromaticum_S42_bc37__testmultiplegenomes.RAST.CDS.1267 and Carnobacterium_maltaromaticum_S42_bc37__testmultiplegenomes.RAST.CDS.3950 and Carnobacterium_maltaromaticum_S42_bc37__testmultiplegenomes.RAST.CDS.3934 and (Carnobacterium_maltaromaticum_S42_bc37__testmultiplegenomes.RAST.CDS.2061 or Carnobacterium_maltaromaticum_S42_bc37__testmultiplegenomes.RAST.CDS.2060) and Carnobacterium_maltaromaticum_S42_bc37__testmultiplegenomes.RAST.CDS.2059 and (Carnobacterium_maltaromaticum_S42_bc37__testmultiplegenomes.RAST.CDS.1503 or Carnobacterium_maltaromaticum_S42_bc37__testmultiplegenomes.RAST.CDS.1504 or Carnobacterium_maltaromaticum_S42_bc37__testmultiplegenomes.RAST.CDS.1502) and Carnobacterium_maltaromaticum_S42_bc37__testmultiplegenomes.RAST.CDS.3933 and (Carnobacterium_maltaromaticum_S42_bc37__testmultiplegenomes.RAST.CDS.2088 or Carnobacterium_maltaromaticum_S42_bc37__testmultiplegenomes.RAST.CDS.3965) and (Carnobacterium_maltaromaticum_S42_bc37__testmultiplegenomes.RAST.CDS.595 or Carnobacterium_maltaromaticum_S42_bc37__testmultiplegenomes.RAST.CDS.597 or Carnobacterium_maltaromaticum_S42_bc37__testmultiplegenomes.RAST.CDS.596) and Carnobacterium_maltaromaticum_S42_bc37__testmultiplegenomes.RAST.CDS.1757 and Carnobacterium_maltaromaticum_S42_bc37__testmultiplegenomes.RAST.CDS.2105 and Carnobacterium_maltaromaticum_S42_bc37__testmultiplegenomes.RAST.CDS.1563 and Carnobacterium_maltaromaticum_S42_bc37__testmultiplegenomes.RAST.CDS.3947 and Carnobacterium_maltaromaticum_S42_bc37__testmultiplegenomes.RAST.CDS.3953 and (Carnobacterium_maltaromaticum_S42_bc37__testmultiplegenomes.RAST.CDS.2251 or Carnobacterium_maltaromaticum_S42_bc37__testmultiplegenomes.RAST.CDS.2250) and (Carnobacterium_maltaromaticum_S42_bc37__testmultiplegenomes.RAST.CDS.853 or Carnobacterium_maltaromaticum_S42_bc37__testmultiplegenomes.RAST.CDS.1351) and Carnobacterium_maltaromaticum_S42_bc37__testmultiplegenomes.RAST.CDS.3939) or Carnobacterium_maltaromaticum_S42_bc37__testmultiplegenomes.RAST.CDS.586 or (Carnobacterium_maltaromaticum_S42_bc37__testmultiplegenomes.RAST.CDS.1592 or Carnobacterium_maltaromaticum_S42_bc37__testmultiplegenomes.RAST.CDS.1593) or Carnobacterium_maltaromaticum_S42_bc37__testmultiplegenomes.RAST.CDS.4004 or (Carnobacterium_maltaromaticum_S42_bc37__testmultiplegenomes.RAST.CDS.4000 or Carnobacterium_maltaromaticum_S42_bc37__testmultiplegenomes.RAST.CDS.3999).
- => dnarep in the cytosol. DNA replication, encoded by Carnobacterium_maltaromaticum_S42_bc37__testmultiplegenomes.RAST.CDS.2237 or (Carnobacterium_maltaromaticum_S42_bc37__testmultiplegenomes.RAST.CDS.1799 and Carnobacterium_maltaromaticum_S42_bc37__testmultiplegenomes.RAST.CDS.1815 and Carnobacterium_maltaromaticum_S42_bc37__testmultiplegenomes.RAST.CDS.7 and (Carnobacterium_maltaromaticum_S42_bc37__testmultiplegenomes.RAST.CDS.1723 or Carnobacterium_maltaromaticum_S42_bc37__testmultiplegenomes.RAST.CDS.1724) and Carnobacterium_maltaromaticum_S42_bc37__testmultiplegenomes.RAST.CDS.3846 and Carnobacterium_maltaromaticum_S42_bc37__testmultiplegenomes.RAST.CDS.6 and Carnobacterium_maltaromaticum_S42_bc37__testmultiplegenomes.RAST.CDS.2 and (Carnobacterium_maltaromaticum_S42_bc37__testmultiplegenomes.RAST.CDS.3864 or Carnobacterium_maltaromaticum_S42_bc37__testmultiplegenomes.RAST.CDS.3863) and Carnobacterium_maltaromaticum_S42_bc37__testmultiplegenomes.RAST.CDS.1350 and Carnobacterium_maltaromaticum_S42_bc37__testmultiplegenomes.RAST.CDS.1 and (Carnobacterium_maltaromaticum_S42_bc37__testmultiplegenomes.RAST.CDS.1747 or Carnobacterium_maltaromaticum_S42_bc37__testmultiplegenomes.RAST.CDS.1748) and Carnobacterium_maltaromaticum_S42_bc37__testmultiplegenomes.RAST.CDS.1800 and Carnobacterium_maltaromaticum_S42_bc37__testmultiplegenomes.RAST.CDS.1781 and Carnobacterium_maltaromaticum_S42_bc37__testmultiplegenomes.RAST.CDS.1643 and Carnobacterium_maltaromaticum_S42_bc37__testmultiplegenomes.RAST.CDS.1892 and (Carnobacterium_maltaromaticum_S42_bc37__testmultiplegenomes.RAST.CDS.961 or Carnobacterium_maltaromaticum_S42_bc37__testmultiplegenomes.RAST.CDS.9 or Carnobacterium_maltaromaticum_S42_bc37__testmultiplegenomes.RAST.CDS.3007)) or Carnobacterium_maltaromaticum_S42_bc37__testmultiplegenomes.RAST.CDS.2056.
- => rnatrans in the cytosol. RNA transcription, encoded by Carnobacterium_maltaromaticum_S42_bc37__testmultiplegenomes.RAST.CDS.1746 and Carnobacterium_maltaromaticum_S42_bc37__testmultiplegenomes.RAST.CDS.3932 and (Carnobacterium_maltaromaticum_S42_bc37__testmultiplegenomes.RAST.CDS.3968 or Carnobacterium_maltaromaticum_S42_bc37__testmultiplegenomes.RAST.CDS.3969 or Carnobacterium_maltaromaticum_S42_bc37__testmultiplegenomes.RAST.CDS.3972 or Carnobacterium_maltaromaticum_S42_bc37__testmultiplegenomes.RAST.CDS.3971 or Carnobacterium_maltaromaticum_S42_bc37__testmultiplegenomes.RAST.CDS.3970) and Carnobacterium_maltaromaticum_S42_bc37__testmultiplegenomes.RAST.CDS.2234 and (Carnobacterium_maltaromaticum_S42_bc37__testmultiplegenomes.RAST.CDS.3972 or Carnobacterium_maltaromaticum_S42_bc37__testmultiplegenomes.RAST.CDS.3969 or Carnobacterium_maltaromaticum_S42_bc37__testmultiplegenomes.RAST.CDS.3968 or Carnobacterium_maltaromaticum_S42_bc37__testmultiplegenomes.RAST.CDS.3970 or Carnobacterium_maltaromaticum_S42_bc37__testmultiplegenomes.RAST.CDS.3971) and Carnobacterium_maltaromaticum_S42_bc37__testmultiplegenomes.RAST.CDS.90 and (Carnobacterium_maltaromaticum_S42_bc37__testmultiplegenomes.RAST.CDS.2337 or Carnobacterium_maltaromaticum_S42_bc37__testmultiplegenomes.RAST.CDS.2054 or Carnobacterium_maltaromaticum_S42_bc37__testmultiplegenomes.RAST.CDS.2055 or Carnobacterium_maltaromaticum_S42_bc37__testmultiplegenomes.RAST.CDS.2338) and (Carnobacterium_maltaromaticum_S42_bc37__testmultiplegenomes.RAST.CDS.92 or Carnobacterium_maltaromaticum_S42_bc37__testmultiplegenomes.RAST.CDS.91) and Carnobacterium_maltaromaticum_S42_bc37__testmultiplegenomes.RAST.CDS.4234.
- Ammonium + Glyoxylate => H2O + imogly in the cytosol. RXN 13329c, encoded by unknown gene.
- 2 ATP + Reduced-Flavoproteins + 2 Cbi(II) <=> 3 H+ + 2 Inorganic triphosphate + 2 Adenosyl cobinamide + Oxidized-Flavoproteins in the cytosol. R_rxn42230 (EC 2.5.1.17), encoded by (Carnobacterium_maltaromaticum_S42_bc37__testmultiplegenomes.RAST.CDS.550 or Carnobacterium_maltaromaticum_S42_bc37__testmultiplegenomes.RAST.CDS.531) or (Carnobacterium_maltaromaticum_S42_bc37__testmultiplegenomes.RAST.CDS.550 or Carnobacterium_maltaromaticum_S42_bc37__testmultiplegenomes.RAST.CDS.531).
- AMP + Inorganic triphosphate <=> ADP + Diphosphate in the cytosol. adenylate kinase Inorganic triphosphate, encoded by Carnobacterium_maltaromaticum_S42_bc37__testmultiplegenomes.RAST.CDS.3937.
- ATP + Bicarbonate + Holocarboxylase (biotin covalent bound to Lys residue of apoC) => ADP + Phosphate + H+ + Apocarboxylase (Lys residue) in the cytosol. biotin carboxyl carrier protein carbon dioxide ligase ADP forming (EC 6.3.4.14), encoded by (Carnobacterium_maltaromaticum_S42_bc37__testmultiplegenomes.RAST.CDS.2351 or Carnobacterium_maltaromaticum_S42_bc37__testmultiplegenomes.RAST.CDS.2350) and Carnobacterium_maltaromaticum_S42_bc37__testmultiplegenomes.RAST.CDS.2353.
- Acetyl-CoA + Apocarboxylase (Lys residue) => Malonyl CoA + Holocarboxylase (biotin covalent bound to Lys residue of apoC) in the cytosol. Acetyl CoA carbon dioxide ligase ADP forming (EC 6.4.1.2), encoded by (Carnobacterium_maltaromaticum_S42_bc37__testmultiplegenomes.RAST.CDS.2349 or Carnobacterium_maltaromaticum_S42_bc37__testmultiplegenomes.RAST.CDS.2348) and Carnobacterium_maltaromaticum_S42_bc37__testmultiplegenomes.RAST.CDS.2347.